# Biosynthesis of cofactors - Cereibacter sphaeroides ATCC 17025 (part 2 of 2)
KEGG pathway rsq01240
Organism: Cereibacter sphaeroides ATCC 17025 (Prokaryotes > Bacteria > Alphaproteobacteria > Cereibacter)
Projected from a reference pathway through KEGG orthologs, so not all of it need apply to this organism.

## Pimeloyl-ACP biosynthesis, BioC-BioH pathway, malonyl-ACP => pimeloyl-ACP (module M00572, partly present)
Step 3: 3-Ketoglutaryl-[acp] methyl ester => 3-Hydroxyglutaryl-[acp] methyl ester. 3-Ketoglutaryl-[acp] methyl ester + NADPH + H+ <=> 3-Hydroxyglutaryl-[acp] methyl ester + NADP+ (R10116, EC 1.1.1.100). Catalysed by 3-oxoacyl-[acyl-carrier protein] reductase: Rsph17025_1069, Rsph17025_1985, Rsph17025_2057, Rsph17025_3894.
Step 4: 3-Hydroxyglutaryl-[acp] methyl ester => Enoylglutaryl-[acp] methyl ester. 3-Hydroxyglutaryl-[acp] methyl ester <=> Enoylglutaryl-[acp] methyl ester + H2O (R10117, EC 4.2.1.59). Catalysed by 3-hydroxyacyl-[acyl-carrier-protein] dehydratase: Rsph17025_2144.
Step 5: Enoylglutaryl-[acp] methyl ester => Glutaryl-[acp] methyl ester. Enoylglutaryl-[acp] methyl ester + NADPH + H+ <=> Glutaryl-[acp] methyl ester + NADP+ (R10118, EC 1.3.1.10). Catalysed by enoyl-[acyl-carrier protein] reductase I: Rsph17025_1051, Rsph17025_2694, Rsph17025_3934.
Step 6: Glutaryl-[acp] methyl ester => 3-Ketopimeloyl-[acp] methyl ester. Glutaryl-[acp] methyl ester + Malonyl-[acyl-carrier protein] <=> 3-Ketopimeloyl-[acp] methyl ester + CO2 + Acyl-carrier protein (R10119, EC 2.3.1.179, 2.3.1.41). Catalysed by 3-oxoacyl-[acyl-carrier-protein] synthase I: Rsph17025_3935; 3-oxoacyl-[acyl-carrier-protein] synthase II: Rsph17025_1071.
Step 7: 3-Ketopimeloyl-[acp] methyl ester => 3-Hydroxypimeloyl-[acp] methyl ester. 3-Ketopimeloyl-[acp] methyl ester + NADPH + H+ <=> 3-Hydroxypimeloyl-[acp] methyl ester + NADP+ (R10120, EC 1.1.1.100). Catalysed by 3-oxoacyl-[acyl-carrier protein] reductase: Rsph17025_1069, Rsph17025_1985, Rsph17025_2057, Rsph17025_3894.
Step 8: 3-Hydroxypimeloyl-[acp] methyl ester => Enoylpimeloyl-[acp] methyl ester. 3-Hydroxypimeloyl-[acp] methyl ester <=> Enoylpimeloyl-[acp] methyl ester + H2O (R10121, EC 4.2.1.59). Catalysed by 3-hydroxyacyl-[acyl-carrier-protein] dehydratase: Rsph17025_2144.
Step 9: Enoylpimeloyl-[acp] methyl ester => Pimeloyl-[acyl-carrier protein] methyl ester. Enoylpimeloyl-[acp] methyl ester + NADPH + H+ <=> Pimeloyl-[acyl-carrier protein] methyl ester + NADP+ (R10122, EC 1.3.1.10). Catalysed by enoyl-[acyl-carrier protein] reductase I: Rsph17025_1051, Rsph17025_2694, Rsph17025_3934.
Step 10: Pimeloyl-[acyl-carrier protein] methyl ester => Pimeloyl-[acyl-carrier protein]. Reaction R09725. No gene is listed for this step.

## Tetrahydrofolate biosynthesis, mediated by ribA and trpF, GTP => THF (module M00840, partly present)
Step 1: GTP => 2,5-Diamino-6-(5-phospho-D-ribosylamino)pyrimidin-4(3H)-one. Reaction R00425 (Rsph17025_3129, Rsph17025_0420), as in step 1 of module M00125.
Step 2: 2,5-Diamino-6-(5-phospho-D-ribosylamino)pyrimidin-4(3H)-one => Dihydroneopterin phosphate. Reaction R11072. No gene is listed for this step.
Step 3: Dihydroneopterin phosphate => 7,8-Dihydroneopterin. Reaction R04621. No gene is listed for this step.
Step 4: 7,8-Dihydroneopterin => 6-(Hydroxymethyl)-7,8-dihydropterin. 7,8-Dihydroneopterin <=> Glycolaldehyde + 6-(Hydroxymethyl)-7,8-dihydropterin (R03504, EC 4.1.2.25). Catalysed by 7,8-dihydroneopterin aldolase/epimerase/oxygenase: Rsph17025_0647.
Step 5: 6-(Hydroxymethyl)-7,8-dihydropterin => 6-Hydroxymethyl-7,8-dihydropterin diphosphate. ATP + 6-(Hydroxymethyl)-7,8-dihydropterin <=> AMP + 6-Hydroxymethyl-7,8-dihydropterin diphosphate (R03503, EC 2.7.6.3). Catalysed by 2-amino-4-hydroxy-6-hydroxymethyldihydropteridine diphosphokinase: Rsph17025_2578.
Step 6: From the product of step 4: 6-(Hydroxymethyl)-7,8-dihydropterin => Dihydropteroate. 6-(Hydroxymethyl)-7,8-dihydropterin + 4-Aminobenzoate <=> Dihydropteroate + H2O (R03066, EC 2.5.1.15). Catalysed by dihydropteroate synthase: Rsph17025_0648.
Step 7: From the product of step 5: 6-Hydroxymethyl-7,8-dihydropterin diphosphate => Dihydropteroate. 6-Hydroxymethyl-7,8-dihydropterin diphosphate + 4-Aminobenzoate <=> Diphosphate + Dihydropteroate (R03067, EC 2.5.1.15). Catalysed by dihydropteroate synthase: Rsph17025_0648.
Step 8: Dihydropteroate => Dihydrofolate. ATP + Dihydropteroate + L-Glutamate <=> ADP + Orthophosphate + Dihydrofolate (R02237, EC 6.3.2.12, 6.3.2.17). Catalysed by dihydrofolate synthase / folylpolyglutamate synthase: Rsph17025_2985.
Step 9: Dihydrofolate <=> Tetrahydrofolate. Tetrahydrofolate + NAD+ <=> Dihydrofolate + NADH + H+ (R00936, EC 1.5.1.3). Catalysed by dihydrofolate reductase: Rsph17025_0847. Alternatively: Tetrahydrofolate + NADP+ <=> Dihydrofolate + NADPH + H+ (R00939, EC 1.5.1.3). Catalysed by dihydrofolate reductase: Rsph17025_0847.

## Ubiquinone biosynthesis, O2-independent, prokaryotes, chorismate (+ polyprenyl-PP) => ubiquinol (module M00989, partly present)
Step 1: Chorismate <=> 4-Hydroxybenzoate. Reaction R01302. No gene is listed for this step.
Step 2: 4-Hydroxybenzoate + all-trans-Polyprenyl diphosphate => 4-Hydroxy-3-polyprenylbenzoate. all-trans-Polyprenyl diphosphate + 4-Hydroxybenzoate <=> 4-Hydroxy-3-polyprenylbenzoate + Diphosphate (R05000, EC 2.5.1.39). Catalysed by 4-hydroxybenzoate polyprenyltransferase: Rsph17025_0217.
Step 3: 4-Hydroxy-3-polyprenylbenzoate => 2-Polyprenylphenol. 2-Polyprenylphenol + CO2 <=> 4-Hydroxy-3-polyprenylbenzoate (R04985, EC 4.1.1.98). Catalysed by 4-hydroxy-3-polyprenylbenzoate decarboxylase: Rsph17025_2388; flavin prenyltransferase: Rsph17025_2389.
Step 4: 2-Polyprenylphenol => 2-Polyprenyl-6-hydroxyphenol. 2-Polyprenylphenol + Prephenate + Acceptor <=> 2-Polyprenyl-6-hydroxyphenol + Phenylpyruvate + CO2 + Reduced acceptor (R13439, EC 1.97.1.15). Catalysed by 2-(all-trans-polyprenyl)phenol 6-hydroxylase (prephenate) UbiU: Rsph17025_2386; 2-(all-trans-polyprenyl)phenol 6-hydroxylase (prephenate) UbiV: Rsph17025_2385.
Step 5: 2-Polyprenyl-6-hydroxyphenol => 2-Polyprenyl-6-methoxyphenol. 2-Polyprenyl-6-hydroxyphenol + S-Adenosyl-L-methionine <=> 2-Polyprenyl-6-methoxyphenol + S-Adenosyl-L-homocysteine (R08769, EC 2.1.1.222). Catalysed by 2-polyprenyl-6-hydroxyphenyl methylase / 3-demethylubiquinone-9 3-methyltransferase: Rsph17025_2768.
Step 6: 2-Polyprenyl-6-methoxyphenol => 2-Methoxy-6-all-trans-polyprenyl-1,4-benzoquinol. 2-Polyprenyl-6-methoxyphenol + Prephenate + Acceptor <=> 2-Methoxy-6-all-trans-polyprenyl-1,4-benzoquinol + Phenylpyruvate + CO2 + Reduced acceptor (R13440, EC 1.97.1.15). Catalysed by 2-(all-trans-polyprenyl)phenol 6-hydroxylase (prephenate) UbiU: Rsph17025_2386; 2-(all-trans-polyprenyl)phenol 6-hydroxylase (prephenate) UbiV: Rsph17025_2385.
Step 7: 2-Methoxy-6-all-trans-polyprenyl-1,4-benzoquinol => 5-Methoxy-2-methyl-3-(all-trans-polyprenyl)benzene-1,4-diol. S-Adenosyl-L-methionine + 2-Methoxy-6-all-trans-polyprenyl-1,4-benzoquinol <=> S-Adenosyl-L-homocysteine + 5-Methoxy-2-methyl-3-(all-trans-polyprenyl)benzene-1,4-diol (R09737, EC 2.1.1.201). Catalysed by demethylmenaquinone methyltransferase / 2-methoxy-6-polyprenyl-1,4-benzoquinol methylase: Rsph17025_2593.
Step 8: 5-Methoxy-2-methyl-3-(all-trans-polyprenyl)benzene-1,4-diol => 3-Demethylubiquinol. 5-Methoxy-2-methyl-3-(all-trans-polyprenyl)benzene-1,4-diol + Prephenate + Acceptor <=> 3-Demethylubiquinol + Phenylpyruvate + CO2 + Reduced acceptor (R13441, EC 1.97.1.15). Catalysed by 2-(all-trans-polyprenyl)phenol 6-hydroxylase (prephenate) UbiU: Rsph17025_2386; 2-(all-trans-polyprenyl)phenol 6-hydroxylase (prephenate) UbiV: Rsph17025_2385.
Step 9: 3-Demethylubiquinol => Ubiquinol. S-Adenosyl-L-methionine + 3-Demethylubiquinol <=> S-Adenosyl-L-homocysteine + Ubiquinol (R12657, EC 2.1.1.64). Catalysed by 2-polyprenyl-6-hydroxyphenyl methylase / 3-demethylubiquinone-9 3-methyltransferase: Rsph17025_2768.

## De novo pyrimidine biosynthesis, glutamine (+ PRPP) => UMP (module M00051, partly present)
Step 1: L-Glutamine => Carbamoyl phosphate. 2 ATP + L-Glutamine + HCO3- + H2O <=> 2 ADP + Orthophosphate + L-Glutamate + Carbamoyl phosphate (R00575, EC 6.3.5.5). Catalysed by carbamoyl-phosphate synthase large subunit: Rsph17025_0361; carbamoyl-phosphate synthase small subunit: Rsph17025_0661.
Step 2: Carbamoyl phosphate => N-Carbamoyl-L-aspartate. Carbamoyl phosphate + L-Aspartate <=> Orthophosphate + N-Carbamoyl-L-aspartate (R01397, EC 2.1.3.2). Catalysed by aspartate carbamoyltransferase catalytic subunit: Rsph17025_0223.
Step 3: N-Carbamoyl-L-aspartate => (S)-Dihydroorotate. (S)-Dihydroorotate + H2O <=> N-Carbamoyl-L-aspartate (R01993, EC 3.5.2.3). Catalysed by dihydroorotase: Rsph17025_0222, Rsph17025_0325.
Step 4: (S)-Dihydroorotate => Orotate. (S)-Dihydroorotate + Quinone <=> Orotate + Hydroquinone (R01868, EC 1.3.5.2). Catalysed by dihydroorotate dehydrogenase: Rsph17025_3012.
Step 5: Orotate + 5-Phospho-alpha-D-ribose 1-diphosphate => Orotidine 5'-phosphate. Orotidine 5'-phosphate + Diphosphate <=> Orotate + 5-Phospho-alpha-D-ribose 1-diphosphate (R01870, EC 2.4.2.10). Catalysed by orotate phosphoribosyltransferase: Rsph17025_0324.
Step 6: Orotidine 5'-phosphate => UMP. Orotidine 5'-phosphate <=> UMP + CO2 (R00965, EC 4.1.1.23). Catalysed by orotidine-5'-phosphate decarboxylase: Rsph17025_2812.

## Pyridoxal phosphate biosynthesis, erythrose-4P => pyridoxal-P (module M00124, partly present)
Step 1: D-Erythrose 4-phosphate <=> 4-Phospho-D-erythronate. Reaction R01825. No gene is listed for this step.
Step 2: 4-Phospho-D-erythronate <=> 2-Oxo-3-hydroxy-4-phosphobutanoate. Reaction R04210. No gene is listed for this step.
Step 3: 2-Oxo-3-hydroxy-4-phosphobutanoate <=> O-Phospho-4-hydroxy-L-threonine. O-Phospho-4-hydroxy-L-threonine + 2-Oxoglutarate <=> 2-Oxo-3-hydroxy-4-phosphobutanoate + L-Glutamate (R05085, EC 2.6.1.52). Catalysed by phosphoserine aminotransferase: Rsph17025_0009.
Step 4: O-Phospho-4-hydroxy-L-threonine => 2-Amino-3-oxo-4-phosphonooxybutyrate. O-Phospho-4-hydroxy-L-threonine + NAD+ <=> 2-Amino-3-oxo-4-phosphonooxybutyrate + NADH + H+ (R05681, EC 1.1.1.262). Catalysed by 4-hydroxythreonine-4-phosphate dehydrogenase: Rsph17025_1117.
Step 5: 2-Amino-3-oxo-4-phosphonooxybutyrate => 3-Amino-2-oxopropyl phosphate. 2-Amino-3-oxo-4-phosphonooxybutyrate <=> 3-Amino-2-oxopropyl phosphate + CO2 (R07406, EC 1.1.1.262). Catalysed by 4-hydroxythreonine-4-phosphate dehydrogenase: Rsph17025_1117.
Step 6: 3-Amino-2-oxopropyl phosphate => Pyridoxine phosphate. 3-Amino-2-oxopropyl phosphate + 1-Deoxy-D-xylulose 5-phosphate <=> Pyridoxine phosphate + Orthophosphate + 2 H2O (R05838, EC 2.6.99.2). Catalysed by pyridoxine 5-phosphate synthase: Rsph17025_2574.
Step 7: Pyridoxine phosphate => Pyridoxal phosphate. Pyridoxine phosphate + Oxygen <=> Hydrogen peroxide + Pyridoxal phosphate (R00278, EC 1.4.3.5). Catalysed by pyridoxamine 5'-phosphate oxidase: Rsph17025_1052.

## Pantothenate biosynthesis, valine/L-aspartate => pantothenate (module M00119, partly present)
Step 1: L-Valine <=> 3-Methyl-2-oxobutanoic acid. L-Valine + 2-Oxoglutarate <=> 3-Methyl-2-oxobutanoic acid + L-Glutamate (R01214, EC 2.6.1.42). Catalysed by branched-chain amino acid aminotransferase: Rsph17025_2277, Rsph17025_2653, Rsph17025_2786.
Step 2: 3-Methyl-2-oxobutanoic acid => 2-Dehydropantoate. 5,10-Methylenetetrahydrofolate + 3-Methyl-2-oxobutanoic acid + H2O <=> Tetrahydrofolate + 2-Dehydropantoate (R01226, EC 2.1.2.11). Catalysed by 3-methyl-2-oxobutanoate hydroxymethyltransferase: Rsph17025_2496.
Step 3: 2-Dehydropantoate => (R)-Pantoate. (R)-Pantoate + NADP+ <=> 2-Dehydropantoate + NADPH + H+ (R02472, EC 1.1.1.169). Catalysed by 2-dehydropantoate 2-reductase: Rsph17025_3040.
Step 4: New starting compound: L-Aspartate => beta-Alanine. Reaction R00489. No gene is listed for this step.
Step 5: (R)-Pantoate + beta-Alanine => Pantothenate. ATP + (R)-Pantoate + beta-Alanine <=> AMP + Diphosphate + Pantothenate (R02473, EC 6.3.2.1). Catalysed by pantoate--beta-alanine ligase: Rsph17025_2495.

## Further reactions
4-Amino-2-methyl-5-(phosphooxymethyl)pyrimidine => 4-Amino-5-hydroxymethyl-2-methylpyrimidine diphosphate. ATP + 4-Amino-2-methyl-5-(phosphooxymethyl)pyrimidine <=> ADP + 4-Amino-5-hydroxymethyl-2-methylpyrimidine diphosphate (R04509, EC 2.7.4.7). Catalysed by hydroxymethylpyrimidine/phosphomethylpyrimidine kinase: Rsph17025_0585.
4-Amino-5-hydroxymethyl-2-methylpyrimidine diphosphate + 2-(2-Carboxy-4-methylthiazol-5-yl)ethyl phosphate => Thiamin monophosphate. 4-Amino-5-hydroxymethyl-2-methylpyrimidine diphosphate + 2-(2-Carboxy-4-methylthiazol-5-yl)ethyl phosphate <=> Thiamin monophosphate + Diphosphate + CO2 (R10712, EC 2.5.1.3). Catalysed by thiamine-phosphate pyrophosphorylase: Rsph17025_0584, Rsph17025_3809.
Demethylmenaquinol => Menaquinol. Demethylmenaquinol + S-Adenosyl-L-methionine <=> Menaquinol + S-Adenosyl-L-homocysteine (R09736, EC 2.1.1.163). Catalysed by demethylmenaquinone methyltransferase / 2-methoxy-6-polyprenyl-1,4-benzoquinol methylase: Rsph17025_2593.
2-Polyprenyl-6-methoxyphenol => 2-Methoxy-6-all-trans-polyprenyl-1,4-benzoquinol. 2-Polyprenyl-6-methoxyphenol + Oxygen <=> 2-Methoxy-6-all-trans-polyprenyl-1,4-benzoquinol + H2O (R12658, EC 1.14.13.-). Catalysed by 2-octaprenyl-6-methoxyphenol hydroxylase: Rsph17025_0655, Rsph17025_2897.
Coproporphyrin III => Fe-coproporphyrin III. Fe-coproporphyrin III + 2 H+ <=> Coproporphyrin III + Fe2+ (R11329, EC 4.99.1.9). Catalysed by protoporphyrin/coproporphyrin ferrochelatase: Rsph17025_2635.
L-Formylkynurenine => L-Kynurenine. L-Formylkynurenine + H2O <=> Formate + L-Kynurenine (R01959, EC 3.5.1.9). Catalysed by arylformamidase: Rsph17025_0220.
3-Hydroxy-L-kynurenine => 3-Hydroxyanthranilate. 3-Hydroxy-L-kynurenine + H2O <=> 3-Hydroxyanthranilate + L-Alanine (R02668, EC 3.7.1.3). Catalysed by kynureninase: Rsph17025_1584.
Nicotinate D-ribonucleotide => Deamino-NAD+. ATP + Nicotinate D-ribonucleotide <=> Diphosphate + Deamino-NAD+ (R03005, EC 2.7.7.18). Catalysed by nicotinate-nucleotide adenylyltransferase: Rsph17025_0489.
Deamino-NAD+ => NAD+. ATP + Deamino-NAD+ + Ammonia <=> AMP + Diphosphate + NAD+ (R00189, EC 6.3.1.5). Catalysed by NAD+ synthase: Rsph17025_1593.
Glycine => Iminoglycine. Glycine + Oxygen <=> Iminoglycine + Hydrogen peroxide (R07463, EC 1.4.3.19). Catalysed by glycine oxidase: Rsph17025_0141.
Glycine => 5-Aminolevulinate. Succinyl-CoA + Glycine <=> 5-Aminolevulinate + CoA + CO2 (R00830, EC 2.3.1.37). Catalysed by 5-aminolevulinate synthase: Rsph17025_1863.
D-Glucose 1-phosphate => UDP-glucose. UTP + D-Glucose 1-phosphate <=> Diphosphate + UDP-glucose (R00289, EC 2.7.7.9). Catalysed by UTP--glucose-1-phosphate uridylyltransferase: Rsph17025_1957, Rsph17025_2751.
UDP-glucose => UDP-glucuronate. UDP-glucose + H2O + 2 NAD+ <=> UDP-glucuronate + 2 NADH + 2 H+ (R00286, EC 1.1.1.22). Catalysed by UDPglucose 6-dehydrogenase: Rsph17025_0579, Rsph17025_4098.
Thiamine => Thiamin diphosphate. ATP + Thiamine <=> AMP + Thiamin diphosphate (R00619, EC 2.7.6.2). Catalysed by thiamine pyrophosphokinase: Rsph17025_0879.
3-Aminopropanal => beta-Alanine. 3-Aminopropanal + NAD+ + H2O <=> beta-Alanine + NADH + H+ (R00904, EC 1.2.1.3). Catalysed by aldehyde dehydrogenase (NAD+): Rsph17025_2910, Rsph17025_3348.
Chorismate => 4-Amino-4-deoxychorismate. Chorismate + L-Glutamine <=> 4-Amino-4-deoxychorismate + L-Glutamate (R01716, EC 2.6.1.85). Catalysed by para-aminobenzoate synthetase component I: Rsph17025_0362.
4-Amino-4-deoxychorismate => 4-Aminobenzoate. 4-Amino-4-deoxychorismate <=> 4-Aminobenzoate + Pyruvate (R05553, EC 4.1.3.38). Catalysed by 4-amino-4-deoxychorismate lyase: Rsph17025_0363.
Phylloquinone => Phylloquinol. Phylloquinone + NADH + H+ <=> Phylloquinol + NAD+ (R03816, EC 1.6.5.2). Catalysed by NAD(P)H dehydrogenase (quinone): Rsph17025_1591.
Heme => Heme O. Heme + H2O + trans,trans-Farnesyl diphosphate <=> Heme O + Diphosphate (R07411, EC 2.5.1.141). Catalysed by heme o synthase: Rsph17025_0615.
Heme O => Heme A. Heme O + H2O + 2 Acceptor <=> Heme A + 2 Reduced acceptor (R07412, EC 1.17.99.9). Catalysed by heme a synthase: Rsph17025_3812.
GTP => 7,8-Dihydroneopterin 3'-triphosphate. GTP + H2O <=> 7,8-Dihydroneopterin 3'-triphosphate + Formate (R00424, EC 3.5.4.16). Catalysed by GTP cyclohydrolase IB: Rsph17025_0639.
4-Methyl-5-(2-phosphooxyethyl)thiazole + 4-Amino-5-hydroxymethyl-2-methylpyrimidine diphosphate => Thiamin monophosphate. 4-Amino-5-hydroxymethyl-2-methylpyrimidine diphosphate + 4-Methyl-5-(2-phosphooxyethyl)thiazole <=> Diphosphate + Thiamin monophosphate (R03223, EC 2.5.1.3). Catalysed by thiamine-phosphate pyrophosphorylase: Rsph17025_0584, Rsph17025_3809.
Menaquinone => Menaquinol. Menaquinone + H+ + NADH <=> Menaquinol + NAD+ (R02964, EC 1.6.5.2). Catalysed by NAD(P)H dehydrogenase (quinone): Rsph17025_1591.
NAD+ => NADP+. ATP + NAD+ <=> ADP + NADP+ (R00104, EC 2.7.1.23). Catalysed by NAD+ kinase: Rsph17025_0353.
Dihydrofolate <=> Folate. Dihydrofolate + NAD+ <=> Folate + NADH + H+ (R02235, EC 1.5.1.3). Catalysed by dihydrofolate reductase: Rsph17025_0847.
Folate => Tetrahydrofolate. Tetrahydrofolate + 2 NAD+ <=> Folate + 2 NADH + 2 H+ (R00937, EC 1.5.1.3). Catalysed by dihydrofolate reductase: Rsph17025_0847.
Tetrahydrofolate <=> THF-L-glutamate. ATP + Tetrahydrofolate + L-Glutamate <=> ADP + Orthophosphate + THF-L-glutamate (R00942, EC 6.3.2.17). Catalysed by dihydrofolate synthase / folylpolyglutamate synthase: Rsph17025_2985.
Folate => Tetrahydrofolate. Tetrahydrofolate + 2 NADP+ <=> Folate + 2 NADPH + 2 H+ (R00940, EC 1.5.1.3). Catalysed by dihydrofolate reductase: Rsph17025_0847.
Dihydrofolate <=> Folate. Dihydrofolate + NADP+ <=> Folate + NADPH + H+ (R02236, EC 1.5.1.3). Catalysed by dihydrofolate reductase: Rsph17025_0847.
UDP-glucuronate <=> UDP-D-galacturonate (R01385, EC 5.1.3.6). Catalysed by UDP-glucuronate 4-epimerase: Rsph17025_4012, Rsph17025_4099.
4-Amino-5-hydroxymethyl-2-methylpyrimidine => 4-Amino-2-methyl-5-(phosphooxymethyl)pyrimidine. ATP + 4-Amino-5-hydroxymethyl-2-methylpyrimidine <=> ADP + 4-Amino-2-methyl-5-(phosphooxymethyl)pyrimidine (R03471, EC 2.7.1.49). Catalysed by hydroxymethylpyrimidine/phosphomethylpyrimidine kinase: Rsph17025_0585.
5-(2-Hydroxyethyl)-4-methylthiazole => 4-Methyl-5-(2-phosphooxyethyl)thiazole. ATP + 5-(2-Hydroxyethyl)-4-methylthiazole <=> ADP + 4-Methyl-5-(2-phosphooxyethyl)thiazole (R04448, EC 2.7.1.50). Catalysed by hydroxyethylthiazole kinase: Rsph17025_0583.
Enzyme N6-(dihydrolipoyl)lysine <=> Enzyme N6-(lipoyl)lysine. Enzyme N6-(dihydrolipoyl)lysine + NAD+ <=> Enzyme N6-(lipoyl)lysine + NADH + H+ (R07618, EC 1.8.1.4). Catalysed by dihydrolipoyl dehydrogenase: Rsph17025_0074, Rsph17025_1847.
L-Methionine => S-Adenosyl-L-methionine. Orthophosphate + Diphosphate + S-Adenosyl-L-methionine <=> ATP + L-Methionine + H2O (R00177, EC 2.5.1.6). Catalysed by S-adenosylmethionine synthetase: Rsph17025_3877.
Nicotinamide => Nicotinate. Nicotinamide + H2O <=> Nicotinate + Ammonia (R01268, EC 3.5.1.19). Catalysed by nicotinamidase/pyrazinamidase: Rsph17025_0026.
Nicotinate => Nicotinate D-ribonucleotide. Nicotinate D-ribonucleotide + Diphosphate + ADP + Orthophosphate <=> Nicotinate + 5-Phospho-alpha-D-ribose 1-diphosphate + ATP + H2O + H+ (R01724, EC 6.3.4.21). Catalysed by nicotinate phosphoribosyltransferase: Rsph17025_0025.
Cob(I)alamin => Cobamide coenzyme. ATP + Cob(I)alamin <=> Triphosphate + Cobamide coenzyme (R01492, EC 2.5.1.17). Catalysed by cob(I)alamin adenosyltransferase: Rsph17025_2555; cob(I)alamin adenosyltransferase: Rsph17025_1514.
L-Cysteine => [Enzyme]-S-sulfanylcysteine. [Enzyme]-cysteine + L-Cysteine <=> [Enzyme]-S-sulfanylcysteine + L-Alanine (R07460, EC 2.8.1.7). Catalysed by cysteine desulfurase: Rsph17025_1257, Rsph17025_2363.
Reduced FMN => Dimethylbenzimidazole. Reduced FMN + Oxygen <=> Dimethylbenzimidazole + D-Erythrose 4-phosphate + H2O (R09083, EC 1.13.11.79). Catalysed by 5,6-dimethylbenzimidazole synthase: Rsph17025_3598.
7,8-Dihydrobiopterin => Tetrahydrobiopterin. Tetrahydrobiopterin + NADP+ <=> 7,8-Dihydrobiopterin + NADPH + H+ (R11765, EC 1.5.1.3). Catalysed by dihydrofolate reductase: Rsph17025_0847.
THF-polyglutamate <=> THF-polyglutamate. ATP + THF-polyglutamate(n) + L-Glutamate <=> ADP + Orthophosphate + THF-polyglutamate(n+1) (R04241, EC 6.3.2.17). Catalysed by dihydrofolate synthase / folylpolyglutamate synthase: Rsph17025_2985.

## Other genes on the map
Rsph17025_2387: Putative lipid carrier protein-like protein [K24843]

## Modules complete in this genome
Adenine ribonucleotide biosynthesis, IMP => ADP,ATP (M00049)
Pyrimidine ribonucleotide biosynthesis, UMP => UDP/UTP,CDP/CTP (M00052)
C1-unit interconversion, prokaryotes (M00140)
Glutathione biosynthesis, glutamate => glutathione (M00118)
Coenzyme A biosynthesis, pantothenate => CoA (M00120)
Cobalamin biosynthesis, cobyrinate a,c-diamide => cobalamin (M00122)
Lipoic acid biosynthesis, plants and bacteria, octanoyl-ACP => dihydrolipoyl-E2/H (M00881)
Molybdenum cofactor biosynthesis, GTP => molybdenum cofactor (M00880)
